bin15.mdl (vicru93/Community-scale-metabolic-modelling-in-AD): Glycine, serine and threonine metabolism
Organism: an organism or community that the file does not name
23 reactions and 52 genes.
The model file names no subsystems; reactions are grouped by the subsystem or pathway that their identifiers have in BiGG, VMH, KEGG or MetaCyc, so a group may be only a fragment of its pathway.

reaction | equation | compartment | EC | gene rule | PMID
rxn00337_c0: ATP:L-aspartate 4-phosphotransferase | ATP + L-Aspartate <=> ADP + 4-Phospho-L-aspartate | cytosol | 2.7.2.4 | bin15_SPAdes_re-assembly_contigs.fa_assembly.RAST.CDS.447 and bin15_SPAdes_re-assembly_contigs.fa_assembly.RAST.CDS.2313 and bin15_SPAdes_re-assembly_contigs.fa_assembly.RAST.CDS.447_mRNA | -
rxn01643_c0: L-Aspartate-4-semialdehyde:NADP+ oxidoreductase (phosphorylating) | NADPH + H+ + 4-Phospho-L-aspartate => NADP + Phosphate + L-Aspartate4-semialdehyde | cytosol | 1.2.1.11 | bin15_SPAdes_re-assembly_contigs.fa_assembly.RAST.CDS.446 and bin15_SPAdes_re-assembly_contigs.fa_assembly.RAST.CDS.446_mRNA | -
rxn01301_c0: L-Homoserine:NAD+ oxidoreductase | NAD + L-Homoserine <=> NADH + H+ + L-Aspartate4-semialdehyde | cytosol | 1.1.1.3 | bin15_SPAdes_re-assembly_contigs.fa_assembly.RAST.CDS.707_mRNA and bin15_SPAdes_re-assembly_contigs.fa_assembly.RAST.CDS.2313 and bin15_SPAdes_re-assembly_contigs.fa_assembly.RAST.CDS.707 | -
rxn01302_c0: L-Homoserine:NADP+ oxidoreductase | NADP + L-Homoserine <=> NADPH + H+ + L-Aspartate4-semialdehyde | cytosol | 1.1.1.3 | bin15_SPAdes_re-assembly_contigs.fa_assembly.RAST.CDS.707_mRNA and bin15_SPAdes_re-assembly_contigs.fa_assembly.RAST.CDS.2313 and bin15_SPAdes_re-assembly_contigs.fa_assembly.RAST.CDS.707 | -
rxn01102_c0: ATP:(R)-glycerate 3-phosphotransferase | ATP + Glycerate => ADP + H+ + 3-Phosphoglycerate | cytosol | 2.7.1.31 | bin15_SPAdes_re-assembly_contigs.fa_assembly.RAST.CDS.2894 or (bin15_SPAdes_re-assembly_contigs.fa_assembly.RAST.CDS.1744_mRNA and bin15_SPAdes_re-assembly_contigs.fa_assembly.RAST.CDS.1744 and bin15_SPAdes_re-assembly_contigs.fa_assembly.RAST.CDS.425_mRNA and bin15_SPAdes_re-assembly_contigs.fa_assembly.RAST.CDS.425) | -
rxn01101_c0: 3-Phospho-D-glycerate:NAD+ 2-oxidoreductase | NAD + 3-Phosphoglycerate <=> NADH + H+ + 3-Phosphonooxypyruvate | cytosol | 1.1.1.95 | bin15_SPAdes_re-assembly_contigs.fa_assembly.RAST.CDS.1439_mRNA and bin15_SPAdes_re-assembly_contigs.fa_assembly.RAST.CDS.211_mRNA and bin15_SPAdes_re-assembly_contigs.fa_assembly.RAST.CDS.1439 and bin15_SPAdes_re-assembly_contigs.fa_assembly.RAST.CDS.211 | -
rxn00433_c0: Sarcosine:oxygen oxidoreductase (demethylating) | H2O + O2 + Sarcosine => H2O2 + Glycine + Formaldehyde | cytosol | 1.5.3.1 | bin15_SPAdes_re-assembly_contigs.fa_assembly.RAST.CDS.1971_mRNA and bin15_SPAdes_re-assembly_contigs.fa_assembly.RAST.CDS.1971 and bin15_SPAdes_re-assembly_contigs.fa_assembly.RAST.CDS.209_mRNA and bin15_SPAdes_re-assembly_contigs.fa_assembly.RAST.CDS.209 | -
rxn00692_c0: 5,10-Methylenetetrahydrofolate:glycine hydroxymethyltransferase | H2O + Glycine + 5-10-Methylenetetrahydrofolate <=> L-Serine + Tetrahydrofolate | cytosol | 2.1.2.1 | bin15_SPAdes_re-assembly_contigs.fa_assembly.RAST.CDS.2058_mRNA and bin15_SPAdes_re-assembly_contigs.fa_assembly.RAST.CDS.2058 | -
rxn00422_c0: L-Serine:pyruvate aminotransferase | Pyruvate + L-Serine <=> L-Alanine + Hydroxypyruvate | cytosol | 2.6.1.51 | bin15_SPAdes_re-assembly_contigs.fa_assembly.RAST.CDS.2075 | -
rxn00424_c0: L-Serine:glyoxylate aminotransferase | Glyoxalate + L-Serine <=> Glycine + Hydroxypyruvate | cytosol | 2.6.1.45 | bin15_SPAdes_re-assembly_contigs.fa_assembly.RAST.CDS.2596 and bin15_SPAdes_re-assembly_contigs.fa_assembly.RAST.CDS.1995_mRNA and bin15_SPAdes_re-assembly_contigs.fa_assembly.RAST.CDS.2596_mRNA and bin15_SPAdes_re-assembly_contigs.fa_assembly.RAST.CDS.1995 | -
rxn00269_c0: glycine:oxygen oxidoreductase (deaminating) | H2O + O2 + Glycine => NH3 + H2O2 + Glyoxalate | cytosol | 1.4.3.19, 1.4.3.3, 1.4.3.2 | bin15_SPAdes_re-assembly_contigs.fa_assembly.RAST.CDS.1723_mRNA and bin15_SPAdes_re-assembly_contigs.fa_assembly.RAST.CDS.1723 | -
rxn06377_c0: glycine:lipoylprotein oxidoreductase (decarboxylating and acceptor-aminomethylating) | Glycine + H+ + Lipoylprotein => CO2 + S-Aminomethyldihydrolipoylprotein | cytosol | 1.4.4.2 | (bin15_SPAdes_re-assembly_contigs.fa_assembly.RAST.CDS.1506_mRNA and bin15_SPAdes_re-assembly_contigs.fa_assembly.RAST.CDS.1506) or (bin15_SPAdes_re-assembly_contigs.fa_assembly.RAST.CDS.2825 and bin15_SPAdes_re-assembly_contigs.fa_assembly.RAST.CDS.1505_mRNA and bin15_SPAdes_re-assembly_contigs.fa_assembly.RAST.CDS.1505 and bin15_SPAdes_re-assembly_contigs.fa_assembly.RAST.CDS.2825_mRNA) | -
rxn06600_c0: S-aminomethyldihydrolipoylprotein:(6S)-tetrahydrofolate aminomethyltransferase (ammonia-forming) | Tetrahydrofolate + S-Aminomethyldihydrolipoylprotein => NH3 + 5-10-Methylenetetrahydrofolate + Dihydrolipolprotein | cytosol | 2.1.2.10 | bin15_SPAdes_re-assembly_contigs.fa_assembly.RAST.CDS.1503 and bin15_SPAdes_re-assembly_contigs.fa_assembly.RAST.CDS.1503_mRNA and bin15_SPAdes_re-assembly_contigs.fa_assembly.RAST.CDS.1504 and bin15_SPAdes_re-assembly_contigs.fa_assembly.RAST.CDS.1504_mRNA | -
rxn06493_c0: dihydrolipoylprotein:NAD+ oxidoreductase | NAD + Dihydrolipolprotein <=> NADH + H+ + Lipoylprotein | cytosol | 1.8.1.4 | bin15_SPAdes_re-assembly_contigs.fa_assembly.RAST.CDS.2057_mRNA and bin15_SPAdes_re-assembly_contigs.fa_assembly.RAST.CDS.2057 | -
rxn00541_c0: L-threonine acetaldehyde-lyase (glycine-forming) | L-Threonine <=> Glycine + Acetaldehyde | cytosol | 4.1.2.5 | bin15_SPAdes_re-assembly_contigs.fa_assembly.RAST.CDS.1783_mRNA and bin15_SPAdes_re-assembly_contigs.fa_assembly.RAST.CDS.1791 and bin15_SPAdes_re-assembly_contigs.fa_assembly.RAST.CDS.1791_mRNA and bin15_SPAdes_re-assembly_contigs.fa_assembly.RAST.CDS.1783 | -
rxn04142_c0: L-Allothreonine acetaldehyde-lyase | L-Allothreonine <=> Glycine + Acetaldehyde | cytosol | 4.1.2.49, 4.1.2.48, 4.1.2.5 | bin15_SPAdes_re-assembly_contigs.fa_assembly.RAST.CDS.1783_mRNA and bin15_SPAdes_re-assembly_contigs.fa_assembly.RAST.CDS.1791 and bin15_SPAdes_re-assembly_contigs.fa_assembly.RAST.CDS.1791_mRNA and bin15_SPAdes_re-assembly_contigs.fa_assembly.RAST.CDS.1783 | -
rxn00274_c0: Acetyl-CoA:glycine C-acetyltransferase | Acetyl-CoA + Glycine => CoA + L-2-Amino-acetoacetate | cytosol | 2.3.1.29 | bin15_SPAdes_re-assembly_contigs.fa_assembly.RAST.CDS.2180 and bin15_SPAdes_re-assembly_contigs.fa_assembly.RAST.CDS.2180_mRNA | -
rxn01300_c0: ATP:L-homoserine O-phosphotransferase | ATP + L-Homoserine => ADP + H+ + O-Phospho-L-homoserine | cytosol | 2.7.1.39 | bin15_SPAdes_re-assembly_contigs.fa_assembly.RAST.CDS.558 and bin15_SPAdes_re-assembly_contigs.fa_assembly.RAST.CDS.558_mRNA | -
rxn01069_c0: O-phospho-L-homoserine phosphate-lyase (adding water;L-threonine-forming) | H2O + O-Phospho-L-homoserine => Phosphate + L-Threonine | cytosol | 4.2.3.1, 4.2.99.2 | - | -
rxn00737_c0: L-threonine ammonia-lyase (2-oxobutanoate-forming) | L-Threonine => NH3 + 2-Oxobutyrate | cytosol | 4.3.1.19 | - | -
rxn10770_c0: choline dehydrogenase | NAD + Choline <=> NADH + H+ + Betaine aldehyde | cytosol | 1.1.1.1 | bin15_SPAdes_re-assembly_contigs.fa_assembly.RAST.CDS.190 and bin15_SPAdes_re-assembly_contigs.fa_assembly.RAST.CDS.726 and bin15_SPAdes_re-assembly_contigs.fa_assembly.RAST.CDS.190_mRNA | -
rxn02028_c0: Trimethylaminoacetate:L-homosysteine S-methyltransferase | Homocysteine + BET => L-Methionine + Dimethylglycine | cytosol | 2.1.1.5 | - | -
rxn00270_c0: S-Adenosyl-L-methionine:glycine N-methyltransferase | S-Adenosyl-homocysteine + H+ + Sarcosine => S-Adenosyl-L-methionine + Glycine | cytosol | 2.1.1.20, 2.1.1.156, 2.1.1.162 | - | -

Genes: bin15_SPAdes_re-assembly_contigs.fa_assembly.RAST.CDS.2057_mRNA, bin15_SPAdes_re-assembly_contigs.fa_assembly.RAST.CDS.2057, bin15_SPAdes_re-assembly_contigs.fa_assembly.RAST.CDS.447, bin15_SPAdes_re-assembly_contigs.fa_assembly.RAST.CDS.2313, bin15_SPAdes_re-assembly_contigs.fa_assembly.RAST.CDS.447_mRNA, bin15_SPAdes_re-assembly_contigs.fa_assembly.RAST.CDS.2894, bin15_SPAdes_re-assembly_contigs.fa_assembly.RAST.CDS.1744_mRNA, bin15_SPAdes_re-assembly_contigs.fa_assembly.RAST.CDS.1744, bin15_SPAdes_re-assembly_contigs.fa_assembly.RAST.CDS.425_mRNA, bin15_SPAdes_re-assembly_contigs.fa_assembly.RAST.CDS.425, bin15_SPAdes_re-assembly_contigs.fa_assembly.RAST.CDS.2058_mRNA, bin15_SPAdes_re-assembly_contigs.fa_assembly.RAST.CDS.2058, bin15_SPAdes_re-assembly_contigs.fa_assembly.RAST.CDS.1723_mRNA, bin15_SPAdes_re-assembly_contigs.fa_assembly.RAST.CDS.1723, bin15_SPAdes_re-assembly_contigs.fa_assembly.RAST.CDS.1971_mRNA, bin15_SPAdes_re-assembly_contigs.fa_assembly.RAST.CDS.1971, bin15_SPAdes_re-assembly_contigs.fa_assembly.RAST.CDS.209_mRNA, bin15_SPAdes_re-assembly_contigs.fa_assembly.RAST.CDS.209, bin15_SPAdes_re-assembly_contigs.fa_assembly.RAST.CDS.707_mRNA, bin15_SPAdes_re-assembly_contigs.fa_assembly.RAST.CDS.707, bin15_SPAdes_re-assembly_contigs.fa_assembly.RAST.CDS.446, bin15_SPAdes_re-assembly_contigs.fa_assembly.RAST.CDS.446_mRNA, bin15_SPAdes_re-assembly_contigs.fa_assembly.RAST.CDS.2075, bin15_SPAdes_re-assembly_contigs.fa_assembly.RAST.CDS.2596, bin15_SPAdes_re-assembly_contigs.fa_assembly.RAST.CDS.1995_mRNA, bin15_SPAdes_re-assembly_contigs.fa_assembly.RAST.CDS.2596_mRNA, bin15_SPAdes_re-assembly_contigs.fa_assembly.RAST.CDS.1995, bin15_SPAdes_re-assembly_contigs.fa_assembly.RAST.CDS.558, bin15_SPAdes_re-assembly_contigs.fa_assembly.RAST.CDS.558_mRNA, bin15_SPAdes_re-assembly_contigs.fa_assembly.RAST.CDS.1506_mRNA, bin15_SPAdes_re-assembly_contigs.fa_assembly.RAST.CDS.1506, bin15_SPAdes_re-assembly_contigs.fa_assembly.RAST.CDS.2825, bin15_SPAdes_re-assembly_contigs.fa_assembly.RAST.CDS.1505_mRNA, bin15_SPAdes_re-assembly_contigs.fa_assembly.RAST.CDS.1505, bin15_SPAdes_re-assembly_contigs.fa_assembly.RAST.CDS.2825_mRNA, bin15_SPAdes_re-assembly_contigs.fa_assembly.RAST.CDS.1439_mRNA, bin15_SPAdes_re-assembly_contigs.fa_assembly.RAST.CDS.211_mRNA, bin15_SPAdes_re-assembly_contigs.fa_assembly.RAST.CDS.1439, bin15_SPAdes_re-assembly_contigs.fa_assembly.RAST.CDS.211, bin15_SPAdes_re-assembly_contigs.fa_assembly.RAST.CDS.1503, bin15_SPAdes_re-assembly_contigs.fa_assembly.RAST.CDS.1503_mRNA, bin15_SPAdes_re-assembly_contigs.fa_assembly.RAST.CDS.1504, bin15_SPAdes_re-assembly_contigs.fa_assembly.RAST.CDS.1504_mRNA, bin15_SPAdes_re-assembly_contigs.fa_assembly.RAST.CDS.1783_mRNA, bin15_SPAdes_re-assembly_contigs.fa_assembly.RAST.CDS.1791, bin15_SPAdes_re-assembly_contigs.fa_assembly.RAST.CDS.1791_mRNA, bin15_SPAdes_re-assembly_contigs.fa_assembly.RAST.CDS.1783, bin15_SPAdes_re-assembly_contigs.fa_assembly.RAST.CDS.190, bin15_SPAdes_re-assembly_contigs.fa_assembly.RAST.CDS.726, bin15_SPAdes_re-assembly_contigs.fa_assembly.RAST.CDS.190_mRNA, bin15_SPAdes_re-assembly_contigs.fa_assembly.RAST.CDS.2180, bin15_SPAdes_re-assembly_contigs.fa_assembly.RAST.CDS.2180_mRNA